Stilbenoid, diarylheptanoid and gingerol biosynthesis in Pseudoalteromonas atlantica (strain T6c / ATCC BAA-1087)
Subsystem of Path2Models BMID000000141720, a genome-scale metabolic model of Pseudoalteromonas atlantica (strain T6c / ATCC BAA-1087). It holds 1 reaction and 1 gene.
The model assigns no subsystems; reactions are grouped by the KEGG pathway of their KEGG reaction, so a group may be only a fragment of its pathway. Arrows are two-way because the pipeline did not curate directions.

1. R04257, EC 1.14.-.-
   piceatannol ⇌ trans-resveratrol  (intracellular)
   Genes: Patl_2305